AGORA2 Escherichia coli 95 0083: Nitrogen metabolism
Organism: Escherichia coli 95 0083
6 reactions and 4 genes.

reaction | equation | compartment | EC | gene rule | PMID
carbamate hydro-lyase | Cyanate + H2O -> Carbamate | cytosol | 4.2.1.104 | EC950083_RS21555 or WP_000616247.1 | -
carbamate hydro-lyase | Carbamate + 2 H+ <-> CO2 + Ammonium | cytosol | 4.2.1.104 | WP_000616247.1 or EC950083_RS21555 | -
Cyanate C-N-lyase | Cyanate + H+ + Bicarbonate <-> Carbamate + CO2 | cytosol | - | WP_000616247.1 or EC950083_RS21555 | -
nitric oxide dioxygenase | NADH + 2 Nitric oxide + 2 O2 -> H+ + NAD+ + 2 Nitrate | cytosol | 1.14.12.17 | 1051346.3.3164_88.peg | -
nitric oxide dioxygenase | NADPH + 2 Nitric oxide + 2 O2 -> H+ + NADP+ + 2 Nitrate | cytosol | 1.14.12.17 | 1051346.3.3164_88.peg | -
Ureidoglycolate hydrolase | H2O + 2 H+ + (-)-Ureidoglycolate -> CO2 + glyoxylate + 2 Ammonium | cytosol | 3.5.3.19 | EC950083_RS20710 | -